Pathway: Ascorbate and aldarate metabolism - Pseudomonas putida NBRC 14164
KEGG pathway ppun00053
Organism: Pseudomonas putida NBRC 14164 (Prokaryotes > Bacteria > other Gammaproteobacteria > Pseudomonas)
Derived from the reference map by orthology, which does not show that the pathway is active here.
Class: Metabolism > Carbohydrate metabolism

[UDP-GlcA/GalA biosynthesis, UDP-Glc => UDP-GlcA => UDP-GalA (module M00999, complete in this genome)]
(1) UDP-glucose => UDP-glucuronate. UDP-glucose + H2O + 2 NAD+ <=> UDP-glucuronate + 2 NADH + 2 H+ (R00286, EC 1.1.1.22). Catalysed by UDPglucose 6-dehydrogenase: ugd (PP4_28830).
(2) UDP-glucuronate <=> UDP-D-galacturonate (R01385, EC 5.1.3.6). Catalysed by UDP-glucuronate 4-epimerase: PP4_28840.

[Further reactions]
  D-Glucuronolactone <=> D-Glucarate. D-Glucuronolactone + NAD+ + 2 H2O <=> D-Glucarate + NADH + H+ (R02957, EC 1.2.1.3). Catalysed by aldehyde dehydrogenase (NAD+): yfmT (PP4_20800), PP4_21020, PP4_48050.
  D-Glucarate <=> 5-Dehydro-4-deoxy-D-glucarate. D-Glucarate <=> 5-Dehydro-4-deoxy-D-glucarate + H2O (R02752, EC 4.2.1.40). Catalysed by glucarate dehydratase: gudD (PP4_47390).
  5-Dehydro-4-deoxy-D-glucarate <=> 2,5-Dioxopentanoate. 5-Dehydro-4-deoxy-D-glucarate <=> 2,5-Dioxopentanoate + H2O + CO2 (R02279, EC 4.2.1.41). Catalysed by 5-dehydro-4-deoxyglucarate dehydratase: PP4_22280.
  2,5-Dioxopentanoate <=> 2-Oxoglutarate. 2,5-Dioxopentanoate + NADP+ + H2O <=> 2-Oxoglutarate + NADPH + H+ (R00264, EC 1.2.1.26, 1.2.1.3). Catalysed by aldehyde dehydrogenase (NAD+): yfmT, PP4_21020, PP4_48050; 2,5-dioxopentanoate dehydrogenase: PP4_11950, PP4_22250, PP4_32590.
  D-Glucarate <=> 2-Dehydro-3-deoxy-D-glucarate. D-Glucarate <=> 2-Dehydro-3-deoxy-D-glucarate + H2O (R08056, EC 4.2.1.40). Catalysed by glucarate dehydratase: gudD.
  D-Galacturonate => D-Galactaro-1,5-lactone. D-Galacturonate + NAD+ <=> D-Galactaro-1,5-lactone + NADH + H+ (R10841, EC 1.1.1.203). Catalysed by uronate dehydrogenase: udh (PP4_11170), udh (PP4_20650).
  D-Galactarate <=> 5-Dehydro-4-deoxy-D-glucarate. D-Galactarate <=> 5-Dehydro-4-deoxy-D-glucarate + H2O (R05608, EC 4.2.1.42). Catalysed by galactarate dehydratase: garD (PP4_22260).

[Compounds on the reference map, across all species]
Pyruvate; 2-Oxoglutarate; UDP-glucose; Ascorbate; GDP-mannose; myo-Inositol; UDP-glucuronate; D-Glucuronate; D-Arabinose; D-Xylulose 5-phosphate; L-Arabinose; D-Galacturonate; 2,5-Dioxopentanoate; L-Arabinonate; D-Tagaturonate; UDP-D-galacturonate; 3-Dehydro-L-gulonate; D-Arabinono-1,4-lactone; 5-Dehydro-4-deoxy-D-glucarate; 2-Dehydro-3-deoxy-L-arabinonate; L-Gulonate; D-Glucarate; D-Arabinonate; D-Galactarate; L-Gulono-1,4-lactone; Monodehydroascorbate; L-Ribulose 5-phosphate; L-Arabinono-1,4-lactone; L-Galactono-1,4-lactone; 2-Hydroxy-3-oxopropanoate; Threonate; L-Galactose; GDP-L-galactose; D-Glucuronolactone; beta-D-Glucuronoside; 3-Dehydro-L-threonate; L-xylo-Hexulonolactone; L-Xylulose 5-phosphate; 2-Dehydro-3-deoxy-D-xylonate; 2-Dehydro-3-deoxy-D-glucarate; 1-Phospho-alpha-D-galacturonate; (4R,5S)-4,5,6-Trihydroxy-2,3-dioxohexanoate; D-Glucuronate 1-phosphate; L-Xylonate; L-Lyxonate; Dehydroascorbate; Dehydro-D-arabinono-1,4-lactone; 3-Dehydro-L-gulonate 6-phosphate; L-Gulose; L-Gulose 1-phosphate; GDP-L-gulose; beta-L-Galactose 1-phosphate; L-Galactonate; L-Ascorbate 6-phosphate; D-Galactaro-1,5-lactone; D-Galactaro-1,4-lactone; L-Galactono-1,5-lactone

[Modules complete in this genome]
  UDP-GlcA/GalA biosynthesis, UDP-Glc => UDP-GlcA => UDP-GalA (M00999)

[Related pathways]
  Citrate cycle (TCA cycle); Pentose and glucuronate interconversions; Fructose and mannose metabolism; Amino sugar and nucleotide sugar metabolism; Glyoxylate and dicarboxylate metabolism
